698950.3 (emmamglass/bacterialvaginosis_interactions): Fatty acid biosynthesis
Organism: Gardnerella vaginalis 284V
33 reactions and 6 genes.
The model file names no subsystems; reactions are grouped by the subsystem or pathway that their identifiers have in BiGG, VMH, KEGG or MetaCyc, so a group may be only a fragment of its pathway.
The model names genes by KEGG entries, such as gvh:HMPREF9231_0834. These are probably homologs, not this organism's own genes.

1. Acyl-Coenzyme A Ligase (rxn37337_c), EC 6.2.1.3
   Palmitate + ATP + CoA => Palmitoyl-CoA + PPi + AMP + H+  (cytosol)
   Genes: gvh:HMPREF9231_0834 or gvg:HMPREF0421_20805 or gvh:HMPREF9231_0620

2. 3-Oxo-Dodecanoyl-[Acyl-Carrier Protein] Reductase (rxn38489_c), EC 1.1.1.100, 2.3.1.85, 2.3.1.86
   D-3-Hydroxydodecanoyl-[acp] + NADP <=> 3-oxododecanoyl-acp + NADPH  (cytosol)
   Genes: gvg:HMPREF0421_21228 or gvh:HMPREF9231_0565

3. 3-oxo-dodecanoyl-[acyl-carrier protein] synthase (rxn38487_c), EC 2.3.1.179, 2.3.1.180, 2.3.1.41
   Decanoyl-ACP + Malonyl-acyl-carrierprotein- <=> CO2 + 3-oxododecanoyl-acp + ACP  (cytosol)
   Genes: gvg:HMPREF0421_21228

4. 3-oxoacyl-[acyl-carrier-protein] synthase (rxn31276_c), EC 2.3.1.179, 2.3.1.180, 2.3.1.41
   Myristoyl-ACP + Malonyl-acyl-carrierprotein- <=> 3-oxohexadecanoyl-acp + CO2 + ACP  (cytosol)
   Genes: gvg:HMPREF0421_21228

5. (3R)-3-Hydroxypalmitoyl-[acyl-carrier-protein]:NADP+ oxidoreductase (rxn31257_c), EC 1.1.1.100, 2.3.1.85, 2.3.1.86
   R-3-hydroxypalmitoyl-acyl-carrierprotein- + NADP + 2 H+ <=> NADPH + 3-oxohexadecanoyl-acp  (cytosol)
   Genes: gvg:HMPREF0421_21228 or gvh:HMPREF9231_0565

6. Acetoacetyl-[Acyl-Carrier Protein] Synthase (rxn37965_c), EC 2.3.1.179, 2.3.1.180, 2.3.1.41
   Acetyl-ACP + Malonyl-acyl-carrierprotein- <=> Acetoacetyl-ACP + CO2 + ACP  (cytosol)
   Genes: gvg:HMPREF0421_21228

7. (3R)-3-Hydroxybutanoyl-[acyl-carrier protein]:NADP+ oxidoreductase (rxn31254_c), EC 1.1.1.100, 2.3.1.85, 2.3.1.86
   (R)-3-Hydroxybutanoyl-[acyl-carrier protein] + NADP <=> NADPH + Acetoacetyl-ACP  (cytosol)
   Genes: gvg:HMPREF0421_21228 or gvh:HMPREF9231_0565

8. 3-Oxoacyl-[Acyl-Carrier-Protein] Synthase Homolog (rxn30096_c), EC 2.3.1.-, 2.3.1.179, 2.3.1.41
   hexadecanoyl-acp + H+ + Malonyl-acyl-carrierprotein- <=> 3-Oxostearoyl-[acp] + CO2 + ACP  (cytosol)
   Genes: gvg:HMPREF0421_21228

9. Beta-Ketoacyl-Acp Synthetase (rxn38490_c), EC 2.3.1.179, 2.3.1.180, 2.3.1.41
   Dodecanoyl-ACP + Malonyl-acyl-carrierprotein- <=> CO2 + 3-oxotetradecanoyl-acp + ACP  (cytosol)
   Genes: gvg:HMPREF0421_21228

10. 3-Oxo-Meristoyl-[Acyl-Carrier Protein] Reductase (rxn38492_c), EC 1.1.1.100, 2.3.1.85, 2.3.1.86
   HMA + NADP <=> 3-oxotetradecanoyl-acp + NADPH  (cytosol)
   Genes: gvg:HMPREF0421_21228 or gvh:HMPREF9231_0565

11. FabD (rxn30156_c), EC 2.3.1.39, 2.3.1.85, 2.3.1.86
   Malonyl-CoA + H+ + ACP <=> CoA + Malonyl-acyl-carrierprotein-  (cytosol)
   Genes: gvg:HMPREF0421_21228

12. 3-oxo-decanoyl-[acyl-carrier protein] synthase (rxn38486_c), EC 2.3.1.179, 2.3.1.180, 2.3.1.41
   Octanoyl-ACP + Malonyl-acyl-carrierprotein- <=> 3-oxodecanoyl-acp + CO2 + ACP  (cytosol)
   Genes: gvg:HMPREF0421_21228

13. (3R)-3-Hydroxydecanoyl-[acyl-carrier-protein]:NADP+ oxidoreductase (rxn31255_c), EC 1.1.1.100, 2.3.1.85, 2.3.1.86
   (R)-3-Hydroxydecanoyl-[acyl-carrier protein] + NADP <=> NADPH + H+ + 3-oxodecanoyl-acp  (cytosol)
   Genes: gvg:HMPREF0421_21228 or gvh:HMPREF9231_0565

14. 3-oxoacyl-[acyl-carrier-protein] synthase III, beta-ketoacyl-ACP synthase III / 3-ketoacyl-acyl carrier protein synthase III (KAS III) (rxn31225_c), EC 2.3.1.179, 2.3.1.180, 2.3.1.38
   Acetyl-CoA + ACP <=> CoA + Acetyl-ACP  (cytosol)
   Genes: gvg:HMPREF0421_21228

15. 3-oxo-hexanoyl-[acyl-carrier protein] synthase (rxn38482_c), EC 2.3.1.179, 2.3.1.180, 2.3.1.41
   Butyryl-ACP + Malonyl-acyl-carrierprotein- <=> 3-Oxohexanoyl-[acp] + CO2 + ACP  (cytosol)
   Genes: gvg:HMPREF0421_21228

16. 3-Hydroxyhexanoyl-[Acyl-Carrier Protein] Reductase (rxn38484_c), EC 1.1.1.100, 2.3.1.85, 2.3.1.86
   NADP + D-3-Hydroxyhexanoyl-[acp] <=> NADPH + 3-Oxohexanoyl-[acp]  (cytosol)
   Genes: gvg:HMPREF0421_21228 or gvh:HMPREF9231_0565

17. 3-oxo-octanoyl-[acyl-carrier protein] synthase (rxn38485_c), EC 2.3.1.179, 2.3.1.180, 2.3.1.41
   H+ + Hexanoyl-ACP + Malonyl-acyl-carrierprotein- <=> CO2 + 3-oxooctanoyl-acp + ACP  (cytosol)
   Genes: gvg:HMPREF0421_21228

18. (3R)-3-Hydroxyoctanoyl-[acyl-carrier-protein]:NADP+ oxidoreductase (rxn31256_c), EC 1.1.1.100, 2.3.1.85, 2.3.1.86
   (R)-3-Hydroxyoctanoyl-[acyl-carrier protein] + NADP <=> 3-oxooctanoyl-acp + NADPH + H+  (cytosol)
   Genes: gvg:HMPREF0421_21228 or gvh:HMPREF9231_0565

19. Trans Dodec-2-Enoyl-[Acp] Reductase (rxn25749_c), EC 1.3.1.9, 2.3.1.86
   Dodecanoyl-ACP + NAD <=> (2E)-Dodecenoyl-[acp] + NADH + 2 H+  (cytosol)
   Genes: gvg:HMPREF0421_21228

20. Fatty-Acid Synthase (rxn31325_c), EC 2.3.1.85, 2.3.1.86, 4.2.1.58
   D-3-Hydroxydodecanoyl-[acp] <=> H2O + (2E)-Dodecenoyl-[acp]  (cytosol)
   Genes: gvg:HMPREF0421_21228

21. 2enoyl-acp reductase (c10:0) (rxn31272_c), EC 1.3.1.9, 2.3.1.86
   Decanoyl-ACP + NAD <=> (2E)-Decenoyl-[acp] + NADH + 2 H+  (cytosol)
   Genes: gvg:HMPREF0421_21228

22. Fatty-Acid Synthase (rxn31324_c), EC 2.3.1.85, 2.3.1.86, 4.2.1.58
   (R)-3-Hydroxydecanoyl-[acyl-carrier protein] <=> H2O + H+ + (2E)-Decenoyl-[acp]  (cytosol)
   Genes: gvg:HMPREF0421_21228

23. Fatty-Acid Synthase (rxn31323_c), EC 2.3.1.85, 2.3.1.86, 4.2.1.58
   (R)-3-Hydroxyoctanoyl-[acyl-carrier protein] <=> (2E)-Octenoyl-[acp] + H2O  (cytosol)
   Genes: gvg:HMPREF0421_21228

24. Trans Oct-2-Enoyl-[Acp] Reductase (rxn25746_c), EC 1.3.1.9, 2.3.1.86
   Octanoyl-ACP + NAD <=> NADH + H+ + (2E)-Octenoyl-[acp]  (cytosol)
   Genes: gvg:HMPREF0421_21228

25. Fatty-Acid Synthase (rxn31326_c), EC 2.3.1.85, 2.3.1.86, 4.2.1.59
   HMA <=> (2E)-Tetradecenoyl-[acp] + H2O  (cytosol)
   Genes: gvg:HMPREF0421_21228

26. C-acyltransferase(decarboxylating, oxoacyl- and enoyl-reducing) (rxn31275_c), EC 1.3.1.9, 2.3.1.86
   NAD + Myristoyl-ACP <=> NADH + 2 H+ + (2E)-Tetradecenoyl-[acp]  (cytosol)
   Genes: gvg:HMPREF0421_21228

27. 2enoyl-acp reductase (c16:0) (rxn31277_c), EC 1.3.1.9, 2.3.1.86
   NAD + hexadecanoyl-acp <=> (2E)-Hexadecenoyl-[acp] + NADH + H+  (cytosol)
   Genes: gvg:HMPREF0421_21228

28. Fatty-Acid Synthase (rxn31327_c), EC 2.3.1.85, 2.3.1.86, 4.2.1.61
   2 H+ + R-3-hydroxypalmitoyl-acyl-carrierprotein- <=> H2O + (2E)-Hexadecenoyl-[acp]  (cytosol)
   Genes: gvg:HMPREF0421_21228

29. Trans Hex-2-Enoyl-[Acp]-Reductase (rxn25745_c), EC 1.3.1.9, 2.3.1.86
   Hexanoyl-ACP + NAD <=> (2E)-Hexenoyl-[acp] + NADH + H+  (cytosol)
   Genes: gvg:HMPREF0421_21228

30. Fatty-Acid Synthase (rxn31322_c), EC 2.3.1.85, 2.3.1.86, 4.2.1.58
   D-3-Hydroxyhexanoyl-[acp] <=> H2O + (2E)-Hexenoyl-[acp]  (cytosol)
   Genes: gvg:HMPREF0421_21228

31. 2enoyl-acp reductase (c4:0) (rxn31253_c), EC 1.3.1.9, 2.3.1.86
   Butyryl-ACP + NAD <=> But-2-enoyl-[acyl-carrier protein] + NADH + 2 H+  (cytosol)
   Genes: gvg:HMPREF0421_21228

32. Crotonoyl-[Acyl-Carrier-Protein] Hydratase (rxn31321_c), EC 4.2.1.58
   (R)-3-Hydroxybutanoyl-[acyl-carrier protein] <=> H2O + But-2-enoyl-[acyl-carrier protein]  (cytosol)
   Genes: gvg:HMPREF0421_21228

33. ACCOACr (rxn38011_c), EC 6.4.1.2
   ATP + Acetyl-CoA + H2CO3 => ADP + Phosphate + H+ + Malonyl-CoA  (cytosol)
   Genes: gvh:HMPREF9231_0303